A KEGG organism pathway
Organism: Micromonospora robiginosa (Prokaryotes > Bacteria > Actinomycetota > Micromonospora)
The steps and any description are KEGG's general ones. This genome's genes are matched to them by orthology.

Reaction sequence 1:
Step 1: Pyruvate => (S)-2-Acetolactate. (S)-2-Acetolactate + CO2 <=> 2 Pyruvate (R00226, EC 2.2.1.6). Catalysed by acetolactate synthase I/II/III large subunit: H1D33_13285; acetolactate synthase I/III small subunit: ilvN (H1D33_13290).
Step 2: (S)-2-Acetolactate <=> 3-Hydroxy-3-methyl-2-oxobutanoic acid (R05071, EC 1.1.1.86). Catalysed by ketol-acid reductoisomerase: ilvC (H1D33_13295).
Step 3: 3-Hydroxy-3-methyl-2-oxobutanoic acid => (R)-2,3-Dihydroxy-3-methylbutanoate. (R)-2,3-Dihydroxy-3-methylbutanoate + NADP+ <=> 3-Hydroxy-3-methyl-2-oxobutanoic acid + NADPH + H+ (R04440, EC 1.1.1.86). Catalysed by ketol-acid reductoisomerase: ilvC.
* Alternative to steps 2-3: (S)-2-Acetolactate => (R)-2,3-Dihydroxy-3-methylbutanoate. (R)-2,3-Dihydroxy-3-methylbutanoate + NADP+ <=> (S)-2-Acetolactate + NADPH + H+ (R04439, EC 1.1.1.86). Catalysed by ketol-acid reductoisomerase: ilvC.
Step 4: (R)-2,3-Dihydroxy-3-methylbutanoate => 3-Methyl-2-oxobutanoic acid. (R)-2,3-Dihydroxy-3-methylbutanoate <=> 3-Methyl-2-oxobutanoic acid + H2O (R04441, EC 4.2.1.9). Catalysed by dihydroxy-acid dehydratase: ilvD (H1D33_13275).
Step 5: 3-Methyl-2-oxobutanoic acid <=> L-Valine. L-Valine + 2-Oxoglutarate <=> 3-Methyl-2-oxobutanoic acid + L-Glutamate (R01214, EC 2.6.1.42). Catalysed by branched-chain amino acid aminotransferase: H1D33_13320.
Step 6: New starting compound: 2-Oxobutanoate => (S)-2-Aceto-2-hydroxybutanoate. Pyruvate + 2-Oxobutanoate <=> (S)-2-Aceto-2-hydroxybutanoate + CO2 (R08648, EC 2.2.1.6). Catalysed by acetolactate synthase I/II/III large subunit: H1D33_13285; acetolactate synthase I/III small subunit: ilvN.
Step 7: (S)-2-Aceto-2-hydroxybutanoate <=> (R)-3-Hydroxy-3-methyl-2-oxopentanoate (R05069, EC 1.1.1.86). Catalysed by ketol-acid reductoisomerase: ilvC.
Step 8: (R)-3-Hydroxy-3-methyl-2-oxopentanoate => (R)-2,3-Dihydroxy-3-methylpentanoate. (R)-2,3-Dihydroxy-3-methylpentanoate + NADP+ <=> (R)-3-Hydroxy-3-methyl-2-oxopentanoate + NADPH + H+ (R05068, EC 1.1.1.86). Catalysed by ketol-acid reductoisomerase: ilvC.
Step 9: (R)-2,3-Dihydroxy-3-methylpentanoate => (S)-3-Methyl-2-oxopentanoic acid. (R)-2,3-Dihydroxy-3-methylpentanoate <=> (S)-3-Methyl-2-oxopentanoic acid + H2O (R05070, EC 4.2.1.9). Catalysed by dihydroxy-acid dehydratase: ilvD.
Step 10: (S)-3-Methyl-2-oxopentanoic acid <=> L-Isoleucine. L-Isoleucine + 2-Oxoglutarate <=> (S)-3-Methyl-2-oxopentanoic acid + L-Glutamate (R02199, EC 2.6.1.42). Catalysed by branched-chain amino acid aminotransferase: H1D33_13320.

Reaction sequence 2:
Step 1: Oxaloacetate + Acetyl-CoA => Citrate. Citrate + CoA <=> Acetyl-CoA + H2O + Oxaloacetate (R00351, EC 2.3.3.1). Catalysed by citrate synthase: H1D33_09365, H1D33_19330.
Step 2: Citrate => Isocitrate. Citrate <=> cis-Aconitate + H2O (R01325, EC 4.2.1.3). Catalysed by aconitate hydratase: H1D33_26920. Then: Isocitrate <=> cis-Aconitate + H2O (R01900, EC 4.2.1.3). Catalysed by aconitate hydratase: H1D33_26920. Alternatively: Citrate <=> Isocitrate (R01324, EC 4.2.1.3). Catalysed by aconitate hydratase: H1D33_26920.
Step 3: Isocitrate => 2-Oxoglutarate. Isocitrate + NADP+ <=> Oxalosuccinate + NADPH + H+ (R01899, EC 1.1.1.42). Catalysed by isocitrate dehydrogenase: H1D33_02305. Then: Oxalosuccinate <=> 2-Oxoglutarate + CO2 (R00268, EC 1.1.1.42). Catalysed by isocitrate dehydrogenase: H1D33_02305. Alternatively: Isocitrate + NADP+ <=> 2-Oxoglutarate + CO2 + NADPH + H+ (R00267, EC 1.1.1.42). Catalysed by isocitrate dehydrogenase: H1D33_02305.

Reaction sequence 3:
Step 1: L-Glutamate => N-Acetyl-L-glutamate. Acetyl-CoA + L-Glutamate <=> CoA + N-Acetyl-L-glutamate (R00259, EC 2.3.1.1). Catalysed by amino-acid N-acetyltransferase: H1D33_11075; glutamate N-acetyltransferase / amino-acid N-acetyltransferase: argJ (H1D33_17900); N-acetylglutamate synthase: H1D33_02075.
Step 2: N-Acetyl-L-glutamate => N-Acetyl-L-glutamate 5-phosphate. ATP + N-Acetyl-L-glutamate <=> ADP + N-Acetyl-L-glutamate 5-phosphate (R02649, EC 2.7.2.8). Catalysed by acetylglutamate kinase: argB (H1D33_17905).
Step 3: N-Acetyl-L-glutamate 5-phosphate => N-Acetyl-L-glutamate 5-semialdehyde. N-Acetyl-L-glutamate 5-semialdehyde + Orthophosphate + NADP+ <=> N-Acetyl-L-glutamate 5-phosphate + NADPH + H+ (R03443, EC 1.2.1.38). Catalysed by N-acetyl-gamma-glutamyl-phosphate reductase: argC (H1D33_17895).
Step 4: N-Acetyl-L-glutamate 5-semialdehyde => N-Acetylornithine. N-Acetylornithine + 2-Oxoglutarate <=> N-Acetyl-L-glutamate 5-semialdehyde + L-Glutamate (R02283, EC 2.6.1.11). Catalysed by acetylornithine/N-succinyldiaminopimelate aminotransferase: H1D33_17910.
Step 5: N-Acetylornithine => L-Ornithine. N-Acetylornithine + L-Glutamate <=> L-Ornithine + N-Acetyl-L-glutamate (R02282, EC 2.3.1.35). Catalysed by glutamate N-acetyltransferase / amino-acid N-acetyltransferase: argJ.

Reaction sequence 4:
Step 1: 3-Methyl-2-oxobutanoic acid + Acetyl-CoA => alpha-Isopropylmalate. alpha-Isopropylmalate + CoA <=> Acetyl-CoA + 3-Methyl-2-oxobutanoic acid + H2O (R01213, EC 2.3.3.13). Catalysed by 2-isopropylmalate synthase: leuA (H1D33_05750), cimA (H1D33_13335).
Step 2: alpha-Isopropylmalate => (2R,3S)-3-Isopropylmalate. alpha-Isopropylmalate <=> 2-Isopropylmaleate + H2O (R03968, EC 4.2.1.33). Catalysed by 3-isopropylmalate/(R)-2-methylmalate dehydratase large subunit: leuC (H1D33_13425); 3-isopropylmalate/(R)-2-methylmalate dehydratase small subunit: leuD (H1D33_13430). Then: (2R,3S)-3-Isopropylmalate <=> 2-Isopropylmaleate + H2O (R04001, EC 4.2.1.33). Catalysed by 3-isopropylmalate/(R)-2-methylmalate dehydratase large subunit: leuC; 3-isopropylmalate/(R)-2-methylmalate dehydratase small subunit: leuD.
Step 3: (2R,3S)-3-Isopropylmalate => 4-Methyl-2-oxopentanoate. (2R,3S)-3-Isopropylmalate + NAD+ <=> (2S)-2-Isopropyl-3-oxosuccinate + NADH + H+ (R04426, EC 1.1.1.85). Catalysed by 3-isopropylmalate dehydrogenase: H1D33_13315. Then: 4-Methyl-2-oxopentanoate + CO2 <=> (2S)-2-Isopropyl-3-oxosuccinate (R01652). Non-enzymatic.

Reaction sequence 5 (genes listed for only part of it):
Step 1: L-2-Aminoadipate => LysW-gamma-L-alpha-aminoadipate. L-2-Aminoadipate + alpha-Aminoadipate carrier protein LysW + ATP <=> LysW-gamma-L-alpha-aminoadipate + ADP + Orthophosphate (R09775, EC 6.3.2.43). Catalysed by [lysine-biosynthesis-protein LysW]---L-2-aminoadipate ligase: H1D33_25920.
Step 2: LysW-gamma-L-alpha-aminoadipate => LysW-gamma-L-alpha-aminoadipyl 6-phosphate. LysW-gamma-L-alpha-aminoadipate + ATP <=> LysW-gamma-L-alpha-aminoadipyl 6-phosphate + ADP (R09776, EC 2.7.2.17). Catalysed by [amino group carrier protein]-L-2-aminoadipate/L-glutamate 6-kinase: H1D33_25930.
Step 3: LysW-gamma-L-alpha-aminoadipyl 6-phosphate => LysW-gamma-L-alpha-aminoadipate 6-semialdehyde. LysW-gamma-L-alpha-aminoadipyl 6-phosphate + NADPH + H+ <=> LysW-gamma-L-alpha-aminoadipate 6-semialdehyde + NADP+ + Orthophosphate (R09777, EC 1.2.1.103). Catalysed by [amino group carrier protein]-6-phospho-L-2-aminoadipate/5-phospho-L-glutamate reductase: argC (H1D33_25925).
Step 4: LysW-gamma-L-alpha-aminoadipate 6-semialdehyde => LysW-gamma-L-lysine. Reaction R09778. No gene is listed for this step.
Step 5: LysW-gamma-L-lysine => L-Lysine. LysW-gamma-L-lysine + H2O <=> L-Lysine + alpha-Aminoadipate carrier protein LysW (R09779, EC 3.5.1.130). Catalysed by [amino group carrier protein]-lysine/ornithine hydrolase: H1D33_25935.

Reaction sequence 6 (genes listed for only part of it):
Step 1: L-Glutamate => LysW-L-glutamate. Reaction R10929. No gene is listed for this step.
Step 2: LysW-L-glutamate => LysW-L-glutamyl 5-phosphate. LysW-L-glutamate + ATP <=> LysW-L-glutamyl 5-phosphate + ADP (R10930, EC 2.7.2.19). Catalysed by [amino group carrier protein]-L-2-aminoadipate/L-glutamate 6-kinase: H1D33_25930.
Step 3: LysW-L-glutamyl 5-phosphate => LysW-L-glutamate 5-semialdehyde. LysW-L-glutamyl 5-phosphate + NADPH + H+ <=> LysW-L-glutamate 5-semialdehyde + NADP+ + Orthophosphate (R10931, EC 1.2.1.106). Catalysed by [amino group carrier protein]-6-phospho-L-2-aminoadipate/5-phospho-L-glutamate reductase: argC.
Step 4: LysW-L-glutamate 5-semialdehyde => LysW-L-ornithine. Reaction R10932. No gene is listed for this step.
Step 5: LysW-L-ornithine => L-Ornithine. LysW-L-ornithine + H2O <=> L-Ornithine + alpha-Aminoadipate carrier protein LysW (R10933, EC 3.5.1.132). Catalysed by [amino group carrier protein]-lysine/ornithine hydrolase: H1D33_25935.

Reaction sequence 7 (genes listed for only part of it):
Step 1: Pyruvate => (R)-2-Methylmalate. Reaction R07399. No gene is listed for this step.
Step 2: (R)-2-Methylmalate => 2-Methylmaleate. (R)-2-Methylmalate <=> 2-Methylmaleate + H2O (R03896, EC 4.2.1.35). Catalysed by 3-isopropylmalate/(R)-2-methylmalate dehydratase large subunit: leuC; 3-isopropylmalate/(R)-2-methylmalate dehydratase small subunit: leuD.
Step 3: 2-Methylmaleate => D-erythro-3-Methylmalate. 2-Methylmaleate + H2O <=> D-erythro-3-Methylmalate (R03898, EC 4.2.1.35). Catalysed by 3-isopropylmalate/(R)-2-methylmalate dehydratase large subunit: leuC; 3-isopropylmalate/(R)-2-methylmalate dehydratase small subunit: leuD.
Step 4: D-erythro-3-Methylmalate => 2-Oxobutanoate. 2-Oxobutanoate + CO2 + NADH + H+ <=> D-erythro-3-Methylmalate + NAD+ (R00994, EC 1.1.1.85). Catalysed by 3-isopropylmalate dehydrogenase: H1D33_13315.

Further reactions:
* L-Aspartate => 4-Phospho-L-aspartate. ATP + L-Aspartate <=> ADP + 4-Phospho-L-aspartate (R00480, EC 2.7.2.4). Catalysed by aspartate kinase: H1D33_05725.
* 4-Phospho-L-aspartate => L-Aspartate 4-semialdehyde. L-Aspartate 4-semialdehyde + Orthophosphate + NADP+ <=> 4-Phospho-L-aspartate + NADPH + H+ (R02291, EC 1.2.1.11). Catalysed by aspartate-semialdehyde dehydrogenase: H1D33_00675, H1D33_05720.
* 2-Oxoglutarate => Succinyl-CoA. 2 Reduced ferredoxin + Succinyl-CoA + CO2 + 2 H+ <=> 2 Oxidized ferredoxin + 2-Oxoglutarate + CoA (R01197, EC 1.2.7.11, 1.2.7.3). Catalysed by 2-oxoglutarate/2-oxoacid ferredoxin oxidoreductase subunit alpha: H1D33_09920; 2-oxoglutarate/2-oxoacid ferredoxin oxidoreductase subunit beta: H1D33_09915.
* 2-Oxoglutarate => Succinyl-CoA. 2-Oxoglutarate + CoA + NAD+ <=> Succinyl-CoA + CO2 + NADH + H+ (R08549, EC 1.2.1.105). Catalysed by dihydrolipoyl dehydrogenase: lpdA (H1D33_28575); multifunctional 2-oxoglutarate metabolism enzyme: H1D33_01605.
* 2-Oxoadipate => Glutaryl-CoA. 2-Oxoadipate + CoA + NAD+ <=> Glutaryl-CoA + CO2 + NADH + H+ (R01933, EC 1.2.1.-). Catalysed by dihydrolipoyl dehydrogenase: lpdA.
* 2-Oxoadipate <=> L-2-Aminoadipate. L-2-Aminoadipate + 2-Oxoglutarate <=> 2-Oxoadipate + L-Glutamate (R01939, EC 2.6.1.39). Catalysed by 2-aminoadipate transaminase: H1D33_06240, H1D33_06865.
* Pyruvate => Acetyl-CoA. Pyruvate + CoA + NAD+ <=> Acetyl-CoA + CO2 + NADH + H+ (R00209, EC 1.2.1.104). Catalysed by pyruvate dehydrogenase E1 component: H1D33_13180, aceE (H1D33_29100); dihydrolipoyl dehydrogenase: lpdA; pyruvate dehydrogenase E2 component (dihydrolipoyllysine-residue acetyltransferase): sucB (H1D33_28580).
* Pyruvate => Acetyl-CoA. 2 Reduced ferredoxin + Acetyl-CoA + CO2 + 2 H+ <=> 2 Oxidized ferredoxin + Pyruvate + CoA (R01196, EC 1.2.7.11). Catalysed by 2-oxoglutarate/2-oxoacid ferredoxin oxidoreductase subunit alpha: H1D33_09920; 2-oxoglutarate/2-oxoacid ferredoxin oxidoreductase subunit beta: H1D33_09915.
* 3-Methyl-2-oxobutanoic acid => 2-Methylpropanoyl-CoA. 3-Methyl-2-oxobutanoic acid + CoA + NAD+ <=> 2-Methylpropanoyl-CoA + CO2 + NADH + H+ (R01210, EC 1.2.1.25). Catalysed by 2-oxoisovalerate dehydrogenase E1 component subunit alpha: pdhA (H1D33_07510), pdhA (H1D33_22865); 2-oxoisovalerate dehydrogenase E1 component subunit beta: H1D33_07505, H1D33_22860; dihydrolipoyl dehydrogenase: lpdA; 2-oxoisovalerate dehydrogenase E2 component (dihydrolipoyl transacylase): H1D33_07500, H1D33_22855; 2-oxoisovalerate dehydrogenase E1 component: H1D33_29075.
* 2-Oxobutanoate <=> (S)-2-Aminobutanoate. (S)-2-Aminobutanoate + 2-Oxoglutarate <=> 2-Oxobutanoate + L-Glutamate (R10991, EC 2.6.1.42). Catalysed by branched-chain amino acid aminotransferase: H1D33_13320.
* (S)-3-Methyl-2-oxopentanoic acid => (S)-2-Methylbutanoyl-CoA. (S)-3-Methyl-2-oxopentanoic acid + CoA + NAD+ <=> (S)-2-Methylbutanoyl-CoA + CO2 + NADH + H+ (R03171, EC 1.2.1.25). Catalysed by 2-oxoisovalerate dehydrogenase E1 component subunit alpha: pdhA; 2-oxoisovalerate dehydrogenase E1 component subunit beta: H1D33_07505, H1D33_22860; dihydrolipoyl dehydrogenase: lpdA; 2-oxoisovalerate dehydrogenase E2 component (dihydrolipoyl transacylase): H1D33_07500, H1D33_22855; 2-oxoisovalerate dehydrogenase E1 component: H1D33_29075.
* alpha-Isopropylmalate => (2R,3S)-3-Isopropylmalate. (2R,3S)-3-Isopropylmalate <=> alpha-Isopropylmalate (R10170, EC 4.2.1.33). Catalysed by 3-isopropylmalate/(R)-2-methylmalate dehydratase large subunit: leuC; 3-isopropylmalate/(R)-2-methylmalate dehydratase small subunit: leuD.
* (2R,3S)-3-Isopropylmalate => 4-Methyl-2-oxopentanoate. (2R,3S)-3-Isopropylmalate + NAD+ <=> 4-Methyl-2-oxopentanoate + CO2 + NADH + H+ (R10052, EC 1.1.1.85). Catalysed by 3-isopropylmalate dehydrogenase: H1D33_13315.
* 4-Methyl-2-oxopentanoate <=> L-Leucine. L-Leucine + 2-Oxoglutarate <=> 4-Methyl-2-oxopentanoate + L-Glutamate (R01090, EC 2.6.1.42). Catalysed by branched-chain amino acid aminotransferase: H1D33_13320.
* 4-Methyl-2-oxopentanoate => 3-Methylbutanoyl-CoA. 4-Methyl-2-oxopentanoate + CoA + NAD+ <=> 3-Methylbutanoyl-CoA + CO2 + NADH + H+ (R01651, EC 1.2.1.25). Catalysed by 2-oxoisovalerate dehydrogenase E1 component subunit alpha: pdhA; 2-oxoisovalerate dehydrogenase E1 component subunit beta: H1D33_07505, H1D33_22860; dihydrolipoyl dehydrogenase: lpdA; 2-oxoisovalerate dehydrogenase E2 component (dihydrolipoyl transacylase): H1D33_07500, H1D33_22855; 2-oxoisovalerate dehydrogenase E1 component: H1D33_29075.
* L-Alanine <=> Pyruvate. L-Alanine + Glyoxylate <=> Pyruvate + Glycine (R00369, EC 2.6.1.-). Catalysed by 2-aminoadipate transaminase: H1D33_06240, H1D33_06865.
* 2-(2'-Methylthio)ethylmalic acid <=> 3-(2'-Methylthio)ethylmalic acid (R08620, EC 4.2.1.170). Catalysed by 3-isopropylmalate/(R)-2-methylmalate dehydratase large subunit: leuC.
* Links 2-Oxo-5-methylthiopentanoic acid and Homomethionine. 2-Oxo-5-methylthiopentanoic acid + L-Amino acid <=> Homomethionine + 2-Oxo acid (R08622, EC 2.6.1.-). Catalysed by branched-chain amino acid aminotransferase: H1D33_13320.
* 2-(3'-Methylthio)propylmalic acid <=> 3-(3'-Methylthio)propylmalic acid (R08624, EC 4.2.1.170). Catalysed by 3-isopropylmalate/(R)-2-methylmalate dehydratase large subunit: leuC.
* Links 2-Oxo-6-methylthiohexanoic acid and Dihomomethionine. 2-Oxo-6-methylthiohexanoic acid + L-Amino acid <=> Dihomomethionine + 2-Oxo acid (R08626, EC 2.6.1.-). Catalysed by branched-chain amino acid aminotransferase: H1D33_13320.
* 2-(4'-Methylthio)butylmalic acid <=> 3-(4'-Methylthio)butylmalic acid (R08628, EC 4.2.1.170). Catalysed by 3-isopropylmalate/(R)-2-methylmalate dehydratase large subunit: leuC.
* 2-(5'-Methylthio)pentylmalic acid <=> 3-(5'-Methylthio)pentylmalic acid (R08634, EC 4.2.1.170). Catalysed by 3-isopropylmalate/(R)-2-methylmalate dehydratase large subunit: leuC.
* 2-(6'-Methylthio)hexylmalic acid <=> 3-(6'-Methylthio)hexylmalic acid (R08641, EC 4.2.1.170). Catalysed by 3-isopropylmalate/(R)-2-methylmalate dehydratase large subunit: leuC.
* 2-(7'-Methylthio)heptylmalic acid <=> 3-(7'-Methylthio)heptylmalic acid (R08645, EC 4.2.1.170). Catalysed by 3-isopropylmalate/(R)-2-methylmalate dehydratase large subunit: leuC.

The pathway described above: 2-Oxocarboxylic acid metabolism - Micromonospora robiginosa
KEGG pathway mfeu01210
Class: Pathway map

Modules complete in this genome:
* Valine/isoleucine biosynthesis, pyruvate => valine / 2-oxobutanoate => isoleucine (M00019)
* Ornithine biosynthesis, glutamate => ornithine (M00028)
* Citrate cycle, first carbon oxidation, oxaloacetate => 2-oxoglutarate (M00010)
* Citrate cycle, second carbon oxidation, 2-oxoglutarate => oxaloacetate (M00011)
* Leucine biosynthesis, 2-oxoisovalerate => 2-oxoisocaproate (M00432)
* Pyruvate oxidation, pyruvate => acetyl-CoA (M00307)
